Butanoate metabolism - Candidatus Endomicrobiellum trichonymphae Rs-D17
KEGG pathway eti00650
Organism: Candidatus Endomicrobiellum trichonymphae Rs-D17 (Prokaryotes > Bacteria > Elusimicrobiota > Endomicrobiellum)
Projected from a reference pathway through KEGG orthologs, so not all of it need apply to this organism.
Only part of this genome's gene assignments is listed here.
Class: Metabolism > Carbohydrate metabolism

Reactions:
- Pyruvate => (S)-2-Acetolactate. (S)-2-Acetolactate + CO2 <=> 2 Pyruvate (R00226, EC 2.2.1.6). Catalysed by acetolactate synthase I/II/III large subunit: ilvB (RSTT_647); acetolactate synthase I/III small subunit: ilvH (RSTT_646).
- Pyruvate => Acetyl-CoA. 2 Reduced ferredoxin + Acetyl-CoA + CO2 + 2 H+ <=> 2 Oxidized ferredoxin + Pyruvate + CoA (R01196, EC 1.2.7.1, 1.2.7.11). Catalysed by pyruvate ferredoxin oxidoreductase alpha subunit: porA (RSTT_254); pyruvate ferredoxin oxidoreductase beta subunit: porB (RSTT_255); pyruvate ferredoxin oxidoreductase delta subunit: porD (RSTT_253); pyruvate ferredoxin oxidoreductase gamma subunit: porC (RSTT_252); 2-oxoglutarate/2-oxoacid ferredoxin oxidoreductase subunit alpha: korA (RSTT_220); 2-oxoglutarate/2-oxoacid ferredoxin oxidoreductase subunit beta: korB (RSTT_219).
- Butanal => Butanoyl-CoA. Butanal + CoA + NAD+ <=> Butanoyl-CoA + NADH + H+ (R01172, EC 1.2.1.10). Catalysed by acetaldehyde dehydrogenase / alcohol dehydrogenase: adh_adhE (RSTT_557).
